Model Exported from COBRA Toolbox (hongzhonglu/yeast_GEM_multi_omics_analysis): genome-scale metabolic model of Saccharomyces cerevisiae S288C
File BY4741_Unstressed_1784042189_BY92.xml in the GitHub repository hongzhonglu/yeast_GEM_multi_omics_analysis.

The model has 2223 reactions, 2112 metabolites and 669 genes. Metabolites by compartment: cytoplasm 2112.

Subsystems (reactions, genes):
- Exchange reaction: 273, 0
- SLIME reaction: 188, 0
- Transport [c, e]: 183, 74
- Transport [c, m]: 99, 19
- Glycerophospholipid metabolism: 96, 19
- Glycerolipid metabolism: 88, 18
- Transport [erm, lp]: 78, 0
- Transport [c, erm]: 72, 3
- Purine metabolism: 56, 34
- Transport [c, n]: 49, 0
- Inositol phosphate metabolism: 46, 7
- Transport [ce, erm]: 44, 0
- Transport [er, g]: 40, 0
- Transport [erm, vm]: 40, 0
- Pyrimidine metabolism: 36, 26
- Transport [c, lp]: 34, 0
- Transport [c, v]: 30, 7
- Transport [c, ce]: 30, 5
- Transport [erm, mm]: 30, 0
- Transport [c, p]: 27, 2
- Transport [c, er]: 26, 2
- tRNA metabolism: 25, 26
- Glycine, serine and threonine metabolism: 24, 20
- Biosynthesis of unsaturated fatty acids: 24, 6
- Transport [erm, gm]: 24, 0
- Glycolysis / gluconeogenesis: 23, 37
- Valine, leucine and isoleucine metabolism: 22, 11
- Cysteine and methionine metabolism: 21, 24
- Terpenoid backbone biosynthesis: 21, 11
- Arginine and proline metabolism: 18, 12
- Phenylalanine, tyrosine and tryptophan biosynthesis: 17, 13
- Steroid biosynthesis: 16, 12
- Fatty acid biosynthesis: 15, 8
- Citrate cycle (TCA cycle): 14, 18
- Transport [c, g]: 14, 2
- Transport [c, vm]: 14, 1
- Transport [c, mm]: 14, 0
- Fatty acid ester pathway: 14, 17
- Sulfur metabolism: 12, 10
- Pentose phosphate pathway: 12, 17
- Histidine metabolism: 11, 8
- Complex alcohol metabolism: 11, 12
- Riboflavin metabolism: 10, 12
- Alanine, aspartate and glutamate metabolism: 10, 11
- Porphyrin and chlorophyll metabolism: 10, 12
- Pantothenate and coa biosynthesis: 9, 10
- Tryptophan metabolism: 9, 9
- Folate biosynthesis: 9, 7
- Vitamin b6 metabolism: 9, 4
- Tyrosine metabolism: 9, 7
- Oxidative phosphorylation: 9, 53
- Thiamine metabolism: 9, 6
- Growth: 9, 0
- Dipeptidases: 9, 0
- Lysine metabolism: 8, 13
- One carbon pool by folate: 8, 5
- Glyoxylate and dicarboxylate metabolism: 8, 4
- Sphingolipid metabolism: 8, 3
- Nicotinate and nicotinamide metabolism: 8, 13
- Transport [erm, n]: 8, 0
- Transport [vm, gm]: 8, 0
- Transport [vm, ce]: 8, 0
- Starch and sucrose metabolism: 7, 19
- Arginine biosynthesis: 7, 6
- Glutathione metabolism: 7, 9
- Pyruvate metabolism: 6, 7
- N-glycan biosynthesis: 6, 16
- Galactose metabolism: 6, 3
- Transport [c, gm]: 6, 0
- Fructose and mannose metabolism: 5, 5
- Butanoate metabolism: 5, 5
- Alternate carbon metabolism: 5, 1
- Transport [erm, er]: 5, 1
- Transport [m, mm]: 5, 3
- Transport [p, m]: 5, 0
- Ubiquinone and other terpenoid-quinone biosynthesis: 4, 2
- Phosphatidylinositol signaling system: 4, 1
- Phenylalanine metabolism: 4, 7
- Beta-alanine metabolism: 4, 3
- Amino sugar and nucleotide sugar metabolism: 4, 6
- Nitrogen metabolism: 4, 1
- Fatty acid degradation: 3, 2
- Sphingoglycolipid metabolism: 3, 2
- Pentose and glucuronate interconversions: 3, 0
- C5-branched dibasic acid metabolism: 2, 0
- Taurine and hypotaurine metabolism: 2, 0
- Biotin metabolism: 1, 0
- Glycosylphosphatidylinositol (gpi)-anchor biosynthesis: 1, 2
- Propanoate metabolism: 1, 0
- Transport [m, v]: 1, 2
- Superoxide metabolism: 1, 1

Biomass reaction biomass pseudoreaction: 55.3 ATP + 55.3 H2O + lipid + protein + carbohydrate + RNA + DNA + cofactor + ion => 55.3 ADP + biomass + 55.3 H+ + 55.3 phosphate